# Cardiolipin Biosynthesis CL(18:1(11Z)/22:5(7Z,10Z,13Z,16Z,19Z)/18:1(9Z)/18:0) (SMP0079007, PW080023)

Organism: Bos taurus
Category: Metabolic

## Summary
Cardiolipin (CL) is an important component of the inner mitochondrial membrane where it constitutes about 20% of the total lipid composition. It is essential for the optimal function of numerous enzymes that are involved in mitochondrial energy metabolism. (Wikipedia) Cardiolipin biosynthesis occurs mainly in the mitochondria, but there also exists an alternative synthesis route for CDP-diacylglycerol that takes place in the endoplasmic reticulum. This second route may supplement this pathway. All membrane-localized enzymes are coloured dark green in the image. First, dihydroxyacetone phosphate (or glycerone phosphate) from glycolysis is used by the cytosolic enzyme glycerol-3-phosphate dehydrogenase [NAD(+)] to synthesize sn-glycerol 3-phosphate. Second, the mitochondrial outer membrane enzyme glycerol-3-phosphate acyltransferase esterifies an acyl-group to the sn-1 position of sn-glycerol 3-phosphate to form 1-acyl-sn-glycerol 3-phosphate (lysophosphatidic acid or LPA). Third, the enzyme 1-acyl-sn-glycerol-3-phosphate acyltransferase converts LPA into phosphatidic acid (PA or 1,2-diacyl-sn-glycerol 3-phosphate) by esterifying an acyl-group to the sn-2 position of the glycerol backbone. PA is then transferred to the inner mitochondrial membrane to continue cardiolipin synthesis. Fourth, magnesium-dependent phosphatidate cytidylyltransferase catalyzes the conversion of PA into CDP-diacylglycerol. Fifth, CDP-diacylglycerol--glycerol-3-phosphate 3-phosphatidyltransferase synthesizes phosphatidylglycerophosphate (PGP). Sixth, phosphatidylglycerophosphatase and protein-tyrosine phosphatase dephosphorylates PGP to form phosphatidylglycerol (PG). Last, cardiolipin synthase catalyzes the synthesis of cardiolipin by transferring a phosphatidyl group from a second CDP-diacylglycerol to PG. It requires a divalent metal cation cofactor.

## Reactions and transport
1. NADH + Dihydroxyacetone phosphate + Hydrogen Ion => NAD + Glycerol 3-phosphate; catalyst: Glycerol-3-phosphate dehydrogenase [NAD(+)], cytoplasmic (GPD1)
2. Glycerol 3-phosphate + cis-Vaccenoyl-CoA => Coenzyme A + LPA(18:1(11Z)/0:0); catalyst: Dihydroxyacetone phosphate acyltransferase (GNPAT)
3. Clupanodonoyl-CoA + LPA(18:1(11Z)/0:0) => Coenzyme A + PA(18:1(11Z)/22:5(7Z,10Z,13Z,16Z,19Z)); catalyst: 1-acyl-sn-glycerol-3-phosphate acyltransferase delta (AGPAT4)
4. Transport: PA(18:1(11Z)/22:5(7Z,10Z,13Z,16Z,19Z)) [Mitochondrial Outer Membrane] => PA(18:1(11Z)/22:5(7Z,10Z,13Z,16Z,19Z)) [Mitochondrial Inner Membrane]
5. Cytidine triphosphate + PA(18:1(11Z)/22:5(7Z,10Z,13Z,16Z,19Z)) => CDP-DG(18:1(11Z)/22:5(7Z,10Z,13Z,16Z,19Z)) + Pyrophosphate; catalyst: Phosphatidate cytidylyltransferase 2 (CDS2); EC 2.7.7.41
6. CDP-DG(18:1(11Z)/22:5(7Z,10Z,13Z,16Z,19Z)) + Glycerol 3-phosphate => Cytidine monophosphate + PGP(18:1(11Z)/22:5(7Z,10Z,13Z,16Z,19Z)); catalyst: CDP-diacylglycerol--glycerol-3-phosphate 3-phosphatidyltransferase, mitochondrial (PGS1); EC 2.7.8.5
7. Water + PGP(18:1(11Z)/22:5(7Z,10Z,13Z,16Z,19Z)) => Phosphate + PG(18:1(11Z)/22:5(7Z,10Z,13Z,16Z,19Z)); catalyst: Protein tyrosine phosphatase, mitochondrial 1 (PTPMT1)
8. CDP-DG(18:1(9Z)/18:0) + PG(18:1(11Z)/22:5(7Z,10Z,13Z,16Z,19Z)) => Cytidine monophosphate + CL(18:1(11Z)/22:5(7Z,10Z,13Z,16Z,19Z)/18:1(9Z)/18:0); catalyst: CRLS1 protein (CRLS1)

## Linked pathways
Glycolysis via Dihydroxyacetone phosphate

## Proteins
Glycerol-3-phosphate dehydrogenase [NAD(+)], cytoplasmic (GPD1, Q5EA88); Phosphatidate cytidylyltransferase 2 (CDS2, A0JNC1); Dihydroxyacetone phosphate acyltransferase (GNPAT, A4IF87); CDP-diacylglycerol--glycerol-3-phosphate 3-phosphatidyltransferase, mitochondrial (PGS1, Q2KJ28); CRLS1 protein (CRLS1, A5PJS7); Protein tyrosine phosphatase, mitochondrial 1 (PTPMT1, Q2NKZ7); 1-acyl-sn-glycerol-3-phosphate acyltransferase delta (AGPAT4, Q5E9R2)

## Metabolites
CDP-DG(18:1(11Z)/22:5(7Z,10Z,13Z,16Z,19Z)); CDP-DG(18:1(9Z)/18:0); CL(18:1(11Z)/22:5(7Z,10Z,13Z,16Z,19Z)/18:1(9Z)/18:0); Clupanodonoyl-CoA; Coenzyme A; Cytidine monophosphate; Cytidine triphosphate; Dihydroxyacetone phosphate; Glycerol 3-phosphate; Hydrogen Ion; LPA(18:1(11Z)/0:0); NAD; NADH; PA(18:1(11Z)/22:5(7Z,10Z,13Z,16Z,19Z)); PG(18:1(11Z)/22:5(7Z,10Z,13Z,16Z,19Z)); PGP(18:1(11Z)/22:5(7Z,10Z,13Z,16Z,19Z)); Phosphate; Pyrophosphate; Water; cis-Vaccenoyl-CoA